1431450.3 (emmamglass/PATHGENN): Citrate cycle (TCA cycle)
Organism: Helicobacter pylori PMSS1
7 reactions and 8 genes.
The model file names no subsystems; reactions are grouped by the subsystem or pathway that their identifiers have in BiGG, VMH, KEGG or MetaCyc, so a group may be only a fragment of its pathway.
Identifiers like hpyu:K751_00995 are KEGG genes, often of other species, which seem to stand in for this genome's matching genes.

reaction | equation | compartment | EC | gene rule | PMID
rxn33856_c: Fumarate Hydratase | L-Malate <=> Fumarate + H2O | cytosol | 4.2.1.2 | hpyu:K751_00995 | -
rxn30643_c: Complex_II | Succinate + Q <=> QH2 + Fumarate | cytosol | 1.3.5.1 | hpyc:HPOKI112_01255 or hhe:HH_1813 or hef:HPF16_0197 or hpd:KHP_0191 | -
rxn34204_c: Citrate Synthase | H2O + Acetyl-CoA + Oxaloacetate => CoA + H+ + Citrate | cytosol | 2.3.3.1, 2.3.3.16, 2.3.3.3 | hpi:hp908_0029 | -
rxn33231_c: Aconitate Hydratase | Citrate <=> H2O + cis-Aconitate | cytosol | 4.2.1.3, 4.2.1.4 | hpb:HELPY_0585 | -
rxn34304_c: Aconitate Hydratase, Cytoplasmic, Putative / Citrate Hydro-Lyase/Aconitase, Putative | cis-Aconitate + H2O <=> Isocitrate | cytosol | 4.2.1.3 | hpb:HELPY_0585 | -
rxn32171_c: Isocitrate:Nadp+ Oxidoreductase | Isocitrate + NADP <=> NADPH + H+ + Oxalosuccinate | cytosol | 1.1.1.42 | hpc:HPPC_00125 | -
rxn25051_c: IDH (ambiguous) | Oxalosuccinate + H+ => CO2 + 2-Oxoglutarate | cytosol | 1.1.1.42, 4.1.1.- | hpc:HPPC_00125 | -

Genes: hpyu:K751_00995, hpyc:HPOKI112_01255, hhe:HH_1813, hef:HPF16_0197, hpd:KHP_0191, hpc:HPPC_00125, hpb:HELPY_0585, hpi:hp908_0029